# Fatty acid degradation - Serratia fonticola DSM 4576
KEGG pathway sfw00071
Organism: Serratia fonticola DSM 4576 (Prokaryotes > Bacteria > Enterobacteria > Serratia)
Derived from the reference map by orthology, which does not show that the pathway is active here.
Class: Metabolism > Lipid metabolism

beta-Oxidation (module M00087, complete in this genome)
(1) Palmitoyl-CoA => trans-Hexadec-2-enoyl-CoA. Palmitoyl-CoA + FAD <=> trans-Hexadec-2-enoyl-CoA + FADH2 (R01279, EC 1.3.99.-). Catalysed by acyl-CoA dehydrogenase: fadE (WN53_13540).
(2) trans-Hexadec-2-enoyl-CoA <=> (S)-3-Hydroxyhexadecanoyl-CoA. (S)-3-Hydroxyhexadecanoyl-CoA <=> trans-Hexadec-2-enoyl-CoA + H2O (R04738, EC 4.2.1.17). Catalysed by enoyl-CoA hydratase: WN53_24230; 3-hydroxyacyl-CoA dehydrogenase / enoyl-CoA hydratase / 3-hydroxybutyryl-CoA epimerase: fadJ (WN53_26150); 3-hydroxyacyl-CoA dehydrogenase / enoyl-CoA hydratase / 3-hydroxybutyryl-CoA epimerase / enoyl-CoA isomerase: fadB (WN53_09780).
(3) (S)-3-Hydroxyhexadecanoyl-CoA <=> 3-Oxopalmitoyl-CoA. (S)-3-Hydroxyhexadecanoyl-CoA + NAD+ <=> 3-Oxopalmitoyl-CoA + NADH + H+ (R04737, EC 1.1.1.35). Catalysed by 3-hydroxyacyl-CoA dehydrogenase / enoyl-CoA hydratase / 3-hydroxybutyryl-CoA epimerase: fadJ; 3-hydroxyacyl-CoA dehydrogenase / enoyl-CoA hydratase / 3-hydroxybutyryl-CoA epimerase / enoyl-CoA isomerase: fadB.
(4) 3-Oxopalmitoyl-CoA <=> Tetradecanoyl-CoA + Acetyl-CoA. Tetradecanoyl-CoA + Acetyl-CoA <=> CoA + 3-Oxopalmitoyl-CoA (R03991, EC 2.3.1.16). Catalysed by acetyl-CoA acyltransferase: fadA (WN53_09775), WN53_26155.
(5) Tetradecanoyl-CoA => trans-Tetradec-2-enoyl-CoA. Tetradecanoyl-CoA + FAD <=> trans-Tetradec-2-enoyl-CoA + FADH2 (R03990, EC 1.3.99.-). Catalysed by acyl-CoA dehydrogenase: fadE.
(6) trans-Tetradec-2-enoyl-CoA <=> (S)-3-Hydroxytetradecanoyl-CoA. (S)-3-Hydroxytetradecanoyl-CoA <=> trans-Tetradec-2-enoyl-CoA + H2O (R04740, EC 4.2.1.17). Catalysed by enoyl-CoA hydratase: WN53_24230; 3-hydroxyacyl-CoA dehydrogenase / enoyl-CoA hydratase / 3-hydroxybutyryl-CoA epimerase: fadJ; 3-hydroxyacyl-CoA dehydrogenase / enoyl-CoA hydratase / 3-hydroxybutyryl-CoA epimerase / enoyl-CoA isomerase: fadB.
(7) (S)-3-Hydroxytetradecanoyl-CoA <=> 3-Oxotetradecanoyl-CoA. (S)-3-Hydroxytetradecanoyl-CoA + NAD+ <=> 3-Oxotetradecanoyl-CoA + NADH (R04739, EC 1.1.1.35). Catalysed by 3-hydroxyacyl-CoA dehydrogenase / enoyl-CoA hydratase / 3-hydroxybutyryl-CoA epimerase: fadJ; 3-hydroxyacyl-CoA dehydrogenase / enoyl-CoA hydratase / 3-hydroxybutyryl-CoA epimerase / enoyl-CoA isomerase: fadB.
(8) 3-Oxotetradecanoyl-CoA <=> Lauroyl-CoA + Acetyl-CoA. Lauroyl-CoA + Acetyl-CoA <=> CoA + 3-Oxotetradecanoyl-CoA (R03858, EC 2.3.1.16). Catalysed by acetyl-CoA acyltransferase: fadA, WN53_26155.
(9) Lauroyl-CoA => 2-trans-Dodecenoyl-CoA. Lauroyl-CoA + FAD <=> 2-trans-Dodecenoyl-CoA + FADH2 (R03857, EC 1.3.99.-). Catalysed by acyl-CoA dehydrogenase: fadE.
(10) 2-trans-Dodecenoyl-CoA <=> (S)-3-Hydroxydodecanoyl-CoA. (S)-3-Hydroxydodecanoyl-CoA <=> 2-trans-Dodecenoyl-CoA + H2O (R04170, EC 4.2.1.17). Catalysed by enoyl-CoA hydratase: WN53_24230; 3-hydroxyacyl-CoA dehydrogenase / enoyl-CoA hydratase / 3-hydroxybutyryl-CoA epimerase: fadJ; 3-hydroxyacyl-CoA dehydrogenase / enoyl-CoA hydratase / 3-hydroxybutyryl-CoA epimerase / enoyl-CoA isomerase: fadB.
(11) (S)-3-Hydroxydodecanoyl-CoA <=> 3-Oxododecanoyl-CoA. (S)-3-Hydroxydodecanoyl-CoA + NAD+ <=> 3-Oxododecanoyl-CoA + NADH + H+ (R04741, EC 1.1.1.35). Catalysed by 3-hydroxyacyl-CoA dehydrogenase / enoyl-CoA hydratase / 3-hydroxybutyryl-CoA epimerase: fadJ; 3-hydroxyacyl-CoA dehydrogenase / enoyl-CoA hydratase / 3-hydroxybutyryl-CoA epimerase / enoyl-CoA isomerase: fadB.
(12) 3-Oxododecanoyl-CoA <=> Decanoyl-CoA + Acetyl-CoA. Decanoyl-CoA + Acetyl-CoA <=> CoA + 3-Oxododecanoyl-CoA (R04742, EC 2.3.1.16). Catalysed by acetyl-CoA acyltransferase: fadA, WN53_26155.
(13) Decanoyl-CoA => trans-Dec-2-enoyl-CoA. Decanoyl-CoA + FAD <=> trans-Dec-2-enoyl-CoA + FADH2 (R04754, EC 1.3.99.-). Catalysed by acyl-CoA dehydrogenase: fadE.
(14) trans-Dec-2-enoyl-CoA <=> (S)-Hydroxydecanoyl-CoA. (S)-Hydroxydecanoyl-CoA <=> trans-Dec-2-enoyl-CoA + H2O (R04744, EC 4.2.1.17). Catalysed by enoyl-CoA hydratase: WN53_24230; 3-hydroxyacyl-CoA dehydrogenase / enoyl-CoA hydratase / 3-hydroxybutyryl-CoA epimerase: fadJ; 3-hydroxyacyl-CoA dehydrogenase / enoyl-CoA hydratase / 3-hydroxybutyryl-CoA epimerase / enoyl-CoA isomerase: fadB.
(15) (S)-Hydroxydecanoyl-CoA <=> 3-Oxodecanoyl-CoA. Reaction R04743. No gene is listed for this step.
(16) 3-Oxodecanoyl-CoA <=> Octanoyl-CoA + Acetyl-CoA. Octanoyl-CoA + Acetyl-CoA <=> CoA + 3-Oxodecanoyl-CoA (R03778, EC 2.3.1.16). Catalysed by acetyl-CoA acyltransferase: fadA, WN53_26155.
(17) Octanoyl-CoA => trans-Oct-2-enoyl-CoA. Octanoyl-CoA + FAD <=> trans-Oct-2-enoyl-CoA + FADH2 (R03777, EC 1.3.99.-). Catalysed by acyl-CoA dehydrogenase: fadE.
(18) trans-Oct-2-enoyl-CoA <=> (S)-3-Hydroxyoctanoyl-CoA. (S)-3-Hydroxyoctanoyl-CoA <=> trans-Oct-2-enoyl-CoA + H2O (R04746, EC 4.2.1.17). Catalysed by enoyl-CoA hydratase: WN53_24230; 3-hydroxyacyl-CoA dehydrogenase / enoyl-CoA hydratase / 3-hydroxybutyryl-CoA epimerase: fadJ; 3-hydroxyacyl-CoA dehydrogenase / enoyl-CoA hydratase / 3-hydroxybutyryl-CoA epimerase / enoyl-CoA isomerase: fadB.
(19) (S)-3-Hydroxyoctanoyl-CoA <=> 3-Oxooctanoyl-CoA. (S)-3-Hydroxyoctanoyl-CoA + NAD+ <=> 3-Oxooctanoyl-CoA + NADH + H+ (R04745, EC 1.1.1.35). Catalysed by 3-hydroxyacyl-CoA dehydrogenase / enoyl-CoA hydratase / 3-hydroxybutyryl-CoA epimerase: fadJ; 3-hydroxyacyl-CoA dehydrogenase / enoyl-CoA hydratase / 3-hydroxybutyryl-CoA epimerase / enoyl-CoA isomerase: fadB.
(20) 3-Oxooctanoyl-CoA <=> Hexanoyl-CoA + Acetyl-CoA. Hexanoyl-CoA + Acetyl-CoA <=> CoA + 3-Oxooctanoyl-CoA (R04747, EC 2.3.1.16). Catalysed by acetyl-CoA acyltransferase: fadA, WN53_26155.
(21) Hexanoyl-CoA => trans-Hex-2-enoyl-CoA. Hexanoyl-CoA + FAD <=> trans-Hex-2-enoyl-CoA + FADH2 (R04751, EC 1.3.99.-). Catalysed by acyl-CoA dehydrogenase: fadE.
(22) trans-Hex-2-enoyl-CoA <=> (S)-Hydroxyhexanoyl-CoA. (S)-Hydroxyhexanoyl-CoA <=> trans-Hex-2-enoyl-CoA + H2O (R04749, EC 4.2.1.17). Catalysed by enoyl-CoA hydratase: WN53_24230; 3-hydroxyacyl-CoA dehydrogenase / enoyl-CoA hydratase / 3-hydroxybutyryl-CoA epimerase: fadJ; 3-hydroxyacyl-CoA dehydrogenase / enoyl-CoA hydratase / 3-hydroxybutyryl-CoA epimerase / enoyl-CoA isomerase: fadB.
(23) (S)-Hydroxyhexanoyl-CoA <=> 3-Oxohexanoyl-CoA. (S)-Hydroxyhexanoyl-CoA + NAD+ <=> 3-Oxohexanoyl-CoA + NADH + H+ (R04748, EC 1.1.1.35). Catalysed by 3-hydroxyacyl-CoA dehydrogenase / enoyl-CoA hydratase / 3-hydroxybutyryl-CoA epimerase: fadJ; 3-hydroxyacyl-CoA dehydrogenase / enoyl-CoA hydratase / 3-hydroxybutyryl-CoA epimerase / enoyl-CoA isomerase: fadB.
(24) 3-Oxohexanoyl-CoA <=> Butanoyl-CoA + Acetyl-CoA. Acetyl-CoA + Butanoyl-CoA <=> CoA + 3-Oxohexanoyl-CoA (R01177, EC 2.3.1.16, 2.3.1.9). Catalysed by acetyl-CoA C-acetyltransferase: WN53_05600, WN53_05090; acetyl-CoA acyltransferase: fadA, WN53_26155.
(25) Butanoyl-CoA => Crotonoyl-CoA. Butanoyl-CoA + FAD <=> FADH2 + Crotonoyl-CoA (R01175, EC 1.3.99.-). Catalysed by acyl-CoA dehydrogenase: fadE.
(26) Crotonoyl-CoA <=> (S)-3-Hydroxybutanoyl-CoA. (S)-3-Hydroxybutanoyl-CoA <=> Crotonoyl-CoA + H2O (R03026, EC 4.2.1.17). Catalysed by enoyl-CoA hydratase: WN53_24230; 3-hydroxyacyl-CoA dehydrogenase / enoyl-CoA hydratase / 3-hydroxybutyryl-CoA epimerase: fadJ; 3-hydroxyacyl-CoA dehydrogenase / enoyl-CoA hydratase / 3-hydroxybutyryl-CoA epimerase / enoyl-CoA isomerase: fadB.
(27) (S)-3-Hydroxybutanoyl-CoA <=> Acetoacetyl-CoA. (S)-3-Hydroxybutanoyl-CoA + NAD+ <=> Acetoacetyl-CoA + NADH + H+ (R01975, EC 1.1.1.35). Catalysed by 3-hydroxyacyl-CoA dehydrogenase / enoyl-CoA hydratase / 3-hydroxybutyryl-CoA epimerase: fadJ; 3-hydroxyacyl-CoA dehydrogenase / enoyl-CoA hydratase / 3-hydroxybutyryl-CoA epimerase / enoyl-CoA isomerase: fadB.
(28) Acetoacetyl-CoA <=> Acetyl-CoA. 2 Acetyl-CoA <=> CoA + Acetoacetyl-CoA (R00238, EC 2.3.1.16, 2.3.1.9). Catalysed by acetyl-CoA C-acetyltransferase: WN53_05600, WN53_05090; acetyl-CoA acyltransferase: fadA, WN53_26155.

Further reactions
- Hexadecanoic acid <=> Palmitoyl-CoA. ATP + Hexadecanoic acid + CoA <=> AMP + Palmitoyl-CoA + Diphosphate (R01280, EC 6.2.1.3). Catalysed by long-chain-fatty-acid---CoA ligase: WN53_05070, WN53_11990, WN53_22535, WN53_04460.
- (S)-3-Hydroxybutanoyl-CoA <=> (R)-3-Hydroxybutanoyl-CoA (R03276, EC 5.1.2.3). Catalysed by 3-hydroxyacyl-CoA dehydrogenase / enoyl-CoA hydratase / 3-hydroxybutyryl-CoA epimerase: fadJ; 3-hydroxyacyl-CoA dehydrogenase / enoyl-CoA hydratase / 3-hydroxybutyryl-CoA epimerase / enoyl-CoA isomerase: fadB.
- Acyl-carrier protein + Long-chain fatty acid <=> Long-chain acyl-[acyl-carrier protein]. ATP + Long-chain fatty acid + Acyl-carrier protein <=> AMP + Diphosphate + Long-chain acyl-[acyl-carrier protein] (R01406, EC 6.2.1.20). Catalysed by acyl-[acyl-carrier-protein]-phospholipid O-acyltransferase / long-chain-fatty-acid--[acyl-carrier-protein] ligase: WN53_01980.
- cis,cis-3,6-Dodecadienoyl-CoA <=> trans,cis-Lauro-2,6-dienoyl-CoA (R04756, EC 5.3.3.8). Catalysed by 3-hydroxyacyl-CoA dehydrogenase / enoyl-CoA hydratase / 3-hydroxybutyryl-CoA epimerase / enoyl-CoA isomerase: fadB.
- Primary alcohol <=> Aldehyde. Primary alcohol + NAD+ <=> Aldehyde + NADH + H+ (R00623, EC 1.1.1.1). Catalysed by S-(hydroxymethyl)glutathione dehydrogenase / alcohol dehydrogenase: WN53_17015; acetaldehyde dehydrogenase / alcohol dehydrogenase: WN53_22245; alcohol dehydrogenase: WN53_00940.
- Oxidized rubredoxin => Reduced rubredoxin. 2 Reduced rubredoxin + NAD+ + H+ <=> 2 Oxidized rubredoxin + NADH (R02000, EC 1.18.1.3). Catalysed by 3-phenylpropionate/trans-cinnamate dioxygenase ferredoxin reductase component: WN53_15160, WN53_02595.

Modules complete in this genome
- beta-Oxidation, acyl-CoA synthesis (M00086)
- beta-Oxidation (M00087)
